Mycoplasmatales_NWS_MAG_00008__testmultiplegenomes_RAST_fbamodel_SEED_model (TheMEMOLab/SalmonMicrobialGenomeAtlas_SMGA): Reactions with no subsystem (part 1 of 2)
Organism: an organism or community that the file does not name
183 reactions and 134 genes.

1. NADH dehydrogenase (menaquinone-8 & 0 protons), EC 1.6.5.3
   NADH + H+ + Menaquinone 8 => NAD + Menaquinol 8  (cytosol_0)
   Genes: Mycoplasmatales_NWS_MAG_00008__testmultiplegenomes.RAST.CDS.21 or Mycoplasmatales_NWS_MAG_00008__testmultiplegenomes.RAST.CDS.167

2. quinone reductase, EC 1.6.5.2, 1.6.5.3
   NADH + H+ + 2-Demethylmenaquinone 8 => NAD + 2-Demethylmenaquinol 8  (cytosol_0)
   Genes: Mycoplasmatales_NWS_MAG_00008__testmultiplegenomes.RAST.CDS.21 or Mycoplasmatales_NWS_MAG_00008__testmultiplegenomes.RAST.CDS.167

3. pyruvate ferredoxin oxidoreductase, EC 1.2.7.1
   CO2 + Acetyl-CoA + H+ + Reducedferredoxin => CoA + Pyruvate + Oxidizedferredoxin  (cytosol_0)
   Genes: Mycoplasmatales_NWS_MAG_00008__testmultiplegenomes.RAST.CDS.545

4. UTP pyruvate 2 O phosphotransferase, EC 2.7.1.40
   Pyruvate + UTP => UDP + Phosphoenolpyruvate + H+  (cytosol_0)
   Genes: Mycoplasmatales_NWS_MAG_00008__testmultiplegenomes.RAST.CDS.692 or Mycoplasmatales_NWS_MAG_00008__testmultiplegenomes.RAST.CDS.693 or Mycoplasmatales_NWS_MAG_00008__testmultiplegenomes.RAST.CDS.830

5. CTP pyruvate 2 O phosphotransferase, EC 2.7.1.40
   Pyruvate + CTP => Phosphoenolpyruvate + H+ + CDP  (cytosol_0)
   Genes: Mycoplasmatales_NWS_MAG_00008__testmultiplegenomes.RAST.CDS.830 or Mycoplasmatales_NWS_MAG_00008__testmultiplegenomes.RAST.CDS.693 or Mycoplasmatales_NWS_MAG_00008__testmultiplegenomes.RAST.CDS.692

6. 3 deoxy D manno octulosonate D arabinose lyase pyruvate forming, EC 4.1.2.23
   Pyruvate + D-Arabinose => KDO  (cytosol_0)
   Genes: unknown gene

7. hydrogen ferredoxin oxidoreductase, EC 1.12.7.2, 1.12.99.-
   2 H+ + 2 Reducedferredoxin <=> 2 Oxidizedferredoxin + H2  (cytosol_0)
   Genes: (Mycoplasmatales_NWS_MAG_00008__testmultiplegenomes.RAST.CDS.772 or Mycoplasmatales_NWS_MAG_00008__testmultiplegenomes.RAST.CDS.903) or Mycoplasmatales_NWS_MAG_00008__testmultiplegenomes.RAST.CDS.773

8. isohexadecanoyl-lipoteichoic acid synthesis (n=24), linked, unsubstituted, EC 2.7.8.12
   24 CDPglycerol + Diglucosyl-1,2 diisohexadecanoylglycerol <=> 24 CMP + 24 H+ + Isohexadecanoyllipoteichoic acid (n=24), linked, unsubstituted  (cytosol_0)
   Genes: Mycoplasmatales_NWS_MAG_00008__testmultiplegenomes.RAST.CDS.383

9. DNA replication
   => DNA replication  (cytosol_0)
   Genes: (Mycoplasmatales_NWS_MAG_00008__testmultiplegenomes.RAST.CDS.776 or Mycoplasmatales_NWS_MAG_00008__testmultiplegenomes.RAST.CDS.975) or (Mycoplasmatales_NWS_MAG_00008__testmultiplegenomes.RAST.CDS.1186 and Mycoplasmatales_NWS_MAG_00008__testmultiplegenomes.RAST.CDS.1217 and Mycoplasmatales_NWS_MAG_00008__testmultiplegenomes.RAST.CDS.546 and Mycoplasmatales_NWS_MAG_00008__testmultiplegenomes.RAST.CDS.63 and (Mycoplasmatales_NWS_MAG_00008__testmultiplegenomes.RAST.CDS.1371 or Mycoplasmatales_NWS_MAG_00008__testmultiplegenomes.RAST.CDS.389) and Mycoplasmatales_NWS_MAG_00008__testmultiplegenomes.RAST.CDS.1372 and Mycoplasmatales_NWS_MAG_00008__testmultiplegenomes.RAST.CDS.1187) or Mycoplasmatales_NWS_MAG_00008__testmultiplegenomes.RAST.CDS.984

10. GramNegativeBiomass auto biomass
   0.184355 L-Proline + 0.00280616 FMN + 0.135407 GTP + 0.00280616 10-Formyltetrahydrofolate + 0.0311453 Phosphatidylglycerol dioctadecanoyl + 0.00280616 Co2+ + 0.427934 L-Alanine + 0.00280616 UDP-N-acetylglucosamine + 0.00280616 FAD + 0.00280616 GSH + 0.00280616 BIOT + RNA transcription + 0.00280616 5-Methyltetrahydrofolate + 0.00280616 Cu2+ + 0.00280616 Siroheme + 0.00280616 Fe2+ + 0.241799 L-Isoleucine + 0.375389 L-Leucine + 0.00280616 Riboflavin + 0.00280616 NAD + 0.50987 Glycine + 0.120677 L-Tyrosine + DNA replication + 0.219088 L-Glutamate + 0.00280616 Calomide + 0.00280616 Mg + 0.00280616 Sulfate + 0.00929401 dGTP + 0.00280616 Putrescine + 0.0227543 TTP + 0.00929401 dCTP + 0.00280616 Tetrahydrofolate + 0.285438 L-Lysine + 0.00280616 Ubiquinone-8 + 35.5403 H2O + Protein biosynthesis + 0.00280616 ACP + 0.00280616 Heme + 0.200831 L-Aspartate + 0.0761465 L-Cysteine + 0.00280616 Spermidine + 0.00280616 K+ + 0.0250106 Bactoprenyl diphosphate + 0.00280616 S-Adenosyl-L-methionine + 0.211073 L-Threonine + 0.0311453 phosphatidylethanolamine dioctadecanoyl + 0.00280616 Pyridoxal phosphate + 0.00280616 Cl- + 0.0908319 UTP + 0.0227543 dATP + 0.0841036 CTP + 0.246697 L-Arginine + 0.00280616 2-Demethylmenaquinone 8 + 0.00280616 Zn2+ + 0.200831 L-Asparagine + 0.00280616 Mn2+ + 40.1102 ATP + 0.0250106 Peptidoglycan polymer (n subunits) + 0.127801 L-Methionine + 0.0311453 Stearoylcardiolipin (B. subtilis) + 0.219088 L-Glutamine + 0.0792636 L-Histidine + 0.00280616 NADP + 0.00280616 Menaquinone 8 + 0.00280616 fe3 + 0.154519 L-Phenylalanine + 0.0472019 L-Tryptophan + 0.00280616 TPP + 0.00280616 Ca2+ + 0.352233 L-Valine + 0.179456 L-Serine + 0.0250106 core oligosaccharide lipid A + 0.00280616 CoA => 39.9972 Phosphate + 0.0250106 Peptidoglycan polymer (n-1 subunits) + 40 ADP + Biomass + 0.00280616 Dimethylbenzimidazole + 40 H+ + 0.484615 PPi + 0.00280616 Cobinamide + 0.00280616 apo-ACP  (cytosol_0)

11. Teichoic acid (glucose substituted) export, EC 3.6.3.40
   Prenol-45n teichoic acid-glucose substituted + Peptidoglycan polymer (n-1 subunits) <=> H+ + Undecaprenylphosphate + glycerol teichoic acid (n=45), linked, glucose substituted  (cytosol_0)
   Genes: Mycoplasmatales_NWS_MAG_00008__testmultiplegenomes.RAST.CDS.318

12. Teichoic acid (unsubstituted) export, EC 3.6.3.40
   Prenol-45n teichoic acid + Peptidoglycan polymer (n-1 subunits) <=> H+ + Undecaprenylphosphate + glycerol teichoic acid (n=45), linked, unsubstituted  (cytosol_0)
   Genes: Mycoplasmatales_NWS_MAG_00008__testmultiplegenomes.RAST.CDS.318

13. Teichoic acid (D-alanine substituted) export, EC 3.6.3.40
   Prenol-45n teichoic acid-alanine substituted + Peptidoglycan polymer (n-1 subunits) <=> H+ + Undecaprenylphosphate + glycerol teichoic acid (n=45), linked, D-ala substituted  (cytosol_0)
   Genes: Mycoplasmatales_NWS_MAG_00008__testmultiplegenomes.RAST.CDS.318

14. Peptidoglycan subunit synthesis
   Undecaprenyl-diphospho-N-acetylmuramoyl--N-acetylglucosamine-L-ala-D-glu-meso-2-6-diaminopimeloyl-D-ala-D-ala + Peptidoglycan polymer (n-1 subunits) <=> Bactoprenyl diphosphate + Peptidoglycan polymer (n subunits)  (cytosol_0)
   Genes: Mycoplasmatales_NWS_MAG_00008__testmultiplegenomes.RAST.CDS.11

15. aminopeptidase, EC 3.4.13.18
   H2O + gly-asp-L <=> Glycine + L-Aspartate  (cytosol_0)
   Genes: Mycoplasmatales_NWS_MAG_00008__testmultiplegenomes.RAST.CDS.755 or Mycoplasmatales_NWS_MAG_00008__testmultiplegenomes.RAST.CDS.1345

16. Gly-Phe aminopeptidase, EC 3.4.11.2
   H2O + Gly-Phe <=> Glycine + L-Phenylalanine  (cytosol_0)
   Genes: Mycoplasmatales_NWS_MAG_00008__testmultiplegenomes.RAST.CDS.755 or Mycoplasmatales_NWS_MAG_00008__testmultiplegenomes.RAST.CDS.1345

17. aminopeptidase, EC 3.4.13.18
   H2O + L-alanylglycine <=> Glycine + L-Alanine  (cytosol_0)
   Genes: Mycoplasmatales_NWS_MAG_00008__testmultiplegenomes.RAST.CDS.755 or Mycoplasmatales_NWS_MAG_00008__testmultiplegenomes.RAST.CDS.1345

18. Gly-Try aminopeptidase, EC 3.4.11.2
   H2O + Gly-Tyr <=> Glycine + L-Tyrosine  (cytosol_0)
   Genes: Mycoplasmatales_NWS_MAG_00008__testmultiplegenomes.RAST.CDS.755 or Mycoplasmatales_NWS_MAG_00008__testmultiplegenomes.RAST.CDS.1345

19. aminopeptidase, EC 3.4.13.18
   H2O + Gly-Gln <=> Glycine + L-Glutamine  (cytosol_0)
   Genes: Mycoplasmatales_NWS_MAG_00008__testmultiplegenomes.RAST.CDS.755 or Mycoplasmatales_NWS_MAG_00008__testmultiplegenomes.RAST.CDS.1345

20. Gly-Cys aminopeptidase, EC 3.4.11.2
   H2O + Gly-Cys <=> Glycine + L-Cysteine  (cytosol_0)
   Genes: Mycoplasmatales_NWS_MAG_00008__testmultiplegenomes.RAST.CDS.755 or Mycoplasmatales_NWS_MAG_00008__testmultiplegenomes.RAST.CDS.1345

21. methionyl aminopeptidase
   H2O + gly-glu-L <=> L-Glutamate + Glycine  (cytosol_0)
   Genes: Mycoplasmatales_NWS_MAG_00008__testmultiplegenomes.RAST.CDS.755 or Mycoplasmatales_NWS_MAG_00008__testmultiplegenomes.RAST.CDS.1345

22. 10-Formyltetrahydrofolate:L-glutamate ligase (ADP-forming), EC 6.3.2.12, 6.3.2.17
   ATP + L-Glutamate + 10-Formyltetrahydrofolate => ADP + Phosphate + H+ + 10-Formyl-THF-L-glutamate  (cytosol_0)
   Genes: Mycoplasmatales_NWS_MAG_00008__testmultiplegenomes.RAST.CDS.1143 and Mycoplasmatales_NWS_MAG_00008__testmultiplegenomes.RAST.CDS.1143

23. methionyl aminopeptidase
   H2O + ala-L-glu-L <=> L-Glutamate + L-Alanine  (cytosol_0)
   Genes: Mycoplasmatales_NWS_MAG_00008__testmultiplegenomes.RAST.CDS.755 or Mycoplasmatales_NWS_MAG_00008__testmultiplegenomes.RAST.CDS.1345

24. methionyl aminopeptidase
   H2O + ala-L-Thr-L <=> L-Alanine + L-Threonine  (cytosol_0)
   Genes: Mycoplasmatales_NWS_MAG_00008__testmultiplegenomes.RAST.CDS.755 or Mycoplasmatales_NWS_MAG_00008__testmultiplegenomes.RAST.CDS.1345

25. aminopeptidase, EC 3.4.13.18
   H2O + Ala-Gln <=> L-Alanine + L-Glutamine  (cytosol_0)
   Genes: Mycoplasmatales_NWS_MAG_00008__testmultiplegenomes.RAST.CDS.755 or Mycoplasmatales_NWS_MAG_00008__testmultiplegenomes.RAST.CDS.1345

26. aminopeptidase, EC 3.4.13.18
   H2O + ala-L-asp-L <=> L-Alanine + L-Aspartate  (cytosol_0)
   Genes: Mycoplasmatales_NWS_MAG_00008__testmultiplegenomes.RAST.CDS.755 or Mycoplasmatales_NWS_MAG_00008__testmultiplegenomes.RAST.CDS.1345

27. aminopeptidase, EC 3.4.13.18
   H2O + Ala-His <=> L-Alanine + L-Histidine  (cytosol_0)
   Genes: Mycoplasmatales_NWS_MAG_00008__testmultiplegenomes.RAST.CDS.755 or Mycoplasmatales_NWS_MAG_00008__testmultiplegenomes.RAST.CDS.1345

28. methionyl aminopeptidase
   H2O + H+ + met-L-ala-L <=> L-Alanine + L-Methionine  (cytosol_0)
   Genes: Mycoplasmatales_NWS_MAG_00008__testmultiplegenomes.RAST.CDS.755 or Mycoplasmatales_NWS_MAG_00008__testmultiplegenomes.RAST.CDS.1345

29. aminopeptidase, EC 3.4.13.18
   H2O + Gly-Met <=> Glycine + L-Methionine  (cytosol_0)
   Genes: Mycoplasmatales_NWS_MAG_00008__testmultiplegenomes.RAST.CDS.755 or Mycoplasmatales_NWS_MAG_00008__testmultiplegenomes.RAST.CDS.1345

30. Gly-Leu aminopeptidase, EC 3.4.11.2
   H2O + Gly-Leu <=> Glycine + L-Leucine  (cytosol_0)
   Genes: Mycoplasmatales_NWS_MAG_00008__testmultiplegenomes.RAST.CDS.755 or Mycoplasmatales_NWS_MAG_00008__testmultiplegenomes.RAST.CDS.1345

31. methionyl aminopeptidase
   H2O + gly-asn-L <=> Glycine + L-Asparagine  (cytosol_0)
   Genes: Mycoplasmatales_NWS_MAG_00008__testmultiplegenomes.RAST.CDS.755 or Mycoplasmatales_NWS_MAG_00008__testmultiplegenomes.RAST.CDS.1345

32. Lysophospholipase L1 (2-acylglycerophosphoethanolamine, n-C16:1) (periplasm), EC 3.1.1.5
   H2O + 1-Acyl-sn-glycero-3-phosphoethanolamine hexadec-9-enoyl <=> H+ + Glycerophosphoethanolamine + hexadecenoate  (cytosol_0)
   Genes: Mycoplasmatales_NWS_MAG_00008__testmultiplegenomes.RAST.CDS.131

33. Lysophospholipase L2 (2-acylglycerophosphoethanolamine, n-C12:0), EC 3.1.1.5
   H2O + 2-Acyl-sn-glycero-3-phosphoethanolamine dodecanoyl <=> H+ + Glycerophosphoethanolamine + ddca  (cytosol_0)
   Genes: Mycoplasmatales_NWS_MAG_00008__testmultiplegenomes.RAST.CDS.131

34. Lysophospholipase L2 (2-acylglycerophosphoethanolamine, n-C16:0), EC 3.1.1.5
   H2O + 2-Acyl-sn-glycero-3-phosphoethanolamine (n-C16:0) <=> H+ + Palmitate + Glycerophosphoethanolamine  (cytosol_0)
   Genes: Mycoplasmatales_NWS_MAG_00008__testmultiplegenomes.RAST.CDS.131

35. Lysophospholipase L1 (2-acylglycerophosphotidate, n-C16:0) (periplasm), EC 3.1.1.5
   H2O + 1-hexadecanoyl-sn-glycerol 3-phosphate <=> 2 H+ + Glycerol-3-phosphate + Palmitate  (cytosol_0)
   Genes: Mycoplasmatales_NWS_MAG_00008__testmultiplegenomes.RAST.CDS.131

36. anteisopentadecanoyl-glycerol-3-phosphate O-acyltransferase, EC 2.3.1.15
   Glycerol-3-phosphate + fa4coa => CoA + 1-anteisopentadecanoyl-sn-glycerol 3-phosphate  (cytosol_0)
   Genes: Mycoplasmatales_NWS_MAG_00008__testmultiplegenomes.RAST.CDS.630

37. anteisopentadecanoyl-1-acylglycerol-3-phosphate O-acyltransferase, EC 2.3.1.51
   fa4coa + 1-anteisopentadecanoyl-sn-glycerol 3-phosphate => CoA + H+ + 1,2-dianteisopentadecanoyl-sn-glycerol 3-phosphate  (cytosol_0)
   Genes: Mycoplasmatales_NWS_MAG_00008__testmultiplegenomes.RAST.CDS.669

38. isoheptadecanoyl-glycerol-3-phosphate O-acyltransferase, EC 2.3.1.15
   Glycerol-3-phosphate + fa11coa => CoA + 1-isoheptadecanoyl-sn-glycerol 3-phosphate  (cytosol_0)
   Genes: Mycoplasmatales_NWS_MAG_00008__testmultiplegenomes.RAST.CDS.630

39. isoheptadecanoyl-1-acylglycerol-3-phosphate O-acyltransferase, EC 2.3.1.51
   fa11coa + 1-isoheptadecanoyl-sn-glycerol 3-phosphate => CoA + H+ + 1,2-diisoheptadecanoyl-sn-glycerol 3-phosphate  (cytosol_0)
   Genes: Mycoplasmatales_NWS_MAG_00008__testmultiplegenomes.RAST.CDS.669

40. Lysophospholipase L2 (2-acylglycerophosphotidate, n-C12:0), EC 3.1.1.5
   H2O + 2-dodecanoyl-sn-glycerol 3-phosphate <=> 2 H+ + Glycerol-3-phosphate + ddca  (cytosol_0)
   Genes: Mycoplasmatales_NWS_MAG_00008__testmultiplegenomes.RAST.CDS.131

41. Lysophospholipase L1 (2-acylglycerophosphotidate, n-C12:0) (periplasm), EC 3.1.1.5
   H2O + 1-dodecanoyl-sn-glycerol 3-phosphate <=> H+ + Glycerol-3-phosphate + ddca  (cytosol_0)
   Genes: Mycoplasmatales_NWS_MAG_00008__testmultiplegenomes.RAST.CDS.131

42. Lysophospholipase L2 (2-acylglycerophosphotidate, n-C18:1), EC 3.1.1.5
   H2O + 2-octadec-11-enoyl-sn-glycerol 3-phosphate <=> 2 H+ + Glycerol-3-phosphate + octadecenoate  (cytosol_0)
   Genes: Mycoplasmatales_NWS_MAG_00008__testmultiplegenomes.RAST.CDS.131

43. Lysophospholipase L1 (2-acylglycerophosphotidate, n-C18:1) (periplasm), EC 3.1.1.5
   H2O + 1-octadec-11-enoyl-sn-glycerol 3-phosphate <=> 2 H+ + Glycerol-3-phosphate + octadecenoate  (cytosol_0)
   Genes: Mycoplasmatales_NWS_MAG_00008__testmultiplegenomes.RAST.CDS.131

44. glycerol-3-phosphate acyltransferase (C18:0), EC 2.3.1.15
   H+ + Glycerol-3-phosphate + Octadecanoyl-ACP => ACP + 1-octadecanoyl-sn-glycerol 3-phosphate  (cytosol_0)
   Genes: Mycoplasmatales_NWS_MAG_00008__testmultiplegenomes.RAST.CDS.630

45. myristate acyl carrier protein ligase, EC 6.2.1.20
   ATP + ACP + Myristic acid => PPi + AMP + Myristoyl-ACP + H+  (cytosol_0)
   Genes: unknown gene

46. 1-tetradecanoyl-sn-glycerol 3-phosphate O-acyltransferase (n-C14:0), EC 2.3.1.51
   H+ + Myristoyl-ACP + 1-tetradecanoyl-sn-glycerol 3-phosphate => ACP + 1,2-ditetradecanoyl-sn-glycerol 3-phosphate  (cytosol_0)
   Genes: Mycoplasmatales_NWS_MAG_00008__testmultiplegenomes.RAST.CDS.669

47. laurate acyl carrier protein ligase, EC 6.2.1.20
   ddca + ATP + ACP => AMP + H+ + Dodecanoyl-ACP + PPi  (cytosol_0)
   Genes: unknown gene

48. 1-tetradecanoyl-sn-glycerol 3-phosphate O-acyltransferase (n-C12:0), EC 2.3.1.51
   H+ + Dodecanoyl-ACP + 1-dodecanoyl-sn-glycerol 3-phosphate => ACP + 1,2-didodecanoyl-sn-glycerol 3-phosphate  (cytosol_0)
   Genes: Mycoplasmatales_NWS_MAG_00008__testmultiplegenomes.RAST.CDS.669

49. glycerol-3-phosphate acyltransferase (C12:0), EC 2.3.1.15
   Glycerol-3-phosphate + Dodecanoyl-ACP => ACP + 1-dodecanoyl-sn-glycerol 3-phosphate  (cytosol_0)
   Genes: Mycoplasmatales_NWS_MAG_00008__testmultiplegenomes.RAST.CDS.630

50. glycerol-3-phosphate acyltransferase (C14:0), EC 2.3.1.15
   Glycerol-3-phosphate + Myristoyl-ACP => ACP + 1-tetradecanoyl-sn-glycerol 3-phosphate  (cytosol_0)
   Genes: Mycoplasmatales_NWS_MAG_00008__testmultiplegenomes.RAST.CDS.630

51. myristoyl-1-acylglycerol-3-phosphate O-acyltransferase, EC 2.3.1.51
   H+ + Myristoyl-CoA + 1-tetradecanoyl-sn-glycerol 3-phosphate => CoA + 1,2-ditetradecanoyl-sn-glycerol 3-phosphate  (cytosol_0)
   Genes: Mycoplasmatales_NWS_MAG_00008__testmultiplegenomes.RAST.CDS.669

52. Lysophospholipase L1 (2-acylglycerophosphotidate, n-C14:0) (periplasm), EC 3.1.1.5
   H2O + 1-tetradecanoyl-sn-glycerol 3-phosphate <=> H+ + Glycerol-3-phosphate + Myristic acid  (cytosol_0)
   Genes: Mycoplasmatales_NWS_MAG_00008__testmultiplegenomes.RAST.CDS.131

53. Lysophospholipase L2 (2-acylglycerophosphotidate, n-C18:0), EC 3.1.1.5
   H2O + 2-octadecanoyl-sn-glycerol 3-phosphate <=> 2 H+ + Glycerol-3-phosphate + ocdca  (cytosol_0)
   Genes: Mycoplasmatales_NWS_MAG_00008__testmultiplegenomes.RAST.CDS.131

54. isopentadecanoyl-glycerol-3-phosphate O-acyltransferase, EC 2.3.1.15
   Glycerol-3-phosphate + fa3coa => CoA + 1-isopentadecanoyl-sn-glycerol 3-phosphate  (cytosol_0)
   Genes: Mycoplasmatales_NWS_MAG_00008__testmultiplegenomes.RAST.CDS.630

55. isopentadecanoyl-1-acylglycerol-3-phosphate O-acyltransferase, EC 2.3.1.51
   fa3coa + 1-isopentadecanoyl-sn-glycerol 3-phosphate => CoA + H+ + 1,2-diisopentadecanoyl-sn-glycerol 3-phosphate  (cytosol_0)
   Genes: Mycoplasmatales_NWS_MAG_00008__testmultiplegenomes.RAST.CDS.669

56. Lysophospholipase L1 (2-acylglycerophosphotidate, n-C18:0) (periplasm), EC 3.1.1.5
   H2O + 1-octadecanoyl-sn-glycerol 3-phosphate <=> H+ + Glycerol-3-phosphate + ocdca  (cytosol_0)
   Genes: Mycoplasmatales_NWS_MAG_00008__testmultiplegenomes.RAST.CDS.131

57. Lysophospholipase L2 (2-acylglycerophosphotidate, n-C16:1), EC 3.1.1.5
   H2O + 2-hexadec-9-enoyl-sn-glycerol 3-phosphate <=> 2 H+ + Glycerol-3-phosphate + hexadecenoate  (cytosol_0)
   Genes: Mycoplasmatales_NWS_MAG_00008__testmultiplegenomes.RAST.CDS.131

58. Lysophospholipase L2 (2-acylglycerophosphotidate, n-C16:0), EC 3.1.1.5
   H2O + 2-hexadecanoyl-sn-glycerol 3-phosphate <=> 2 H+ + Glycerol-3-phosphate + Palmitate  (cytosol_0)
   Genes: Mycoplasmatales_NWS_MAG_00008__testmultiplegenomes.RAST.CDS.131

59. isotetradecanoyl-glycerol-3-phosphate O-acyltransferase, EC 2.3.1.15
   Glycerol-3-phosphate + fa1coa => CoA + 1-isotetradecanoyl-sn-glycerol 3-phosphate  (cytosol_0)
   Genes: Mycoplasmatales_NWS_MAG_00008__testmultiplegenomes.RAST.CDS.630

60. isotetradecanoyl-1-acylglycerol-3-phosphate O-acyltransferase, EC 2.3.1.51
   fa1coa + 1-isotetradecanoyl-sn-glycerol 3-phosphate => CoA + H+ + 1,2-diisotetradecanoyl-sn-glycerol 3-phosphate  (cytosol_0)
   Genes: Mycoplasmatales_NWS_MAG_00008__testmultiplegenomes.RAST.CDS.669

61. myristoyl-glycerol-3-phosphate O-acyltransferase, EC 2.3.1.15
   Glycerol-3-phosphate + Myristoyl-CoA => CoA + 1-tetradecanoyl-sn-glycerol 3-phosphate  (cytosol_0)
   Genes: Mycoplasmatales_NWS_MAG_00008__testmultiplegenomes.RAST.CDS.630

62. glycerol-3-phosphate acyltransferase (C18:1), EC 2.3.1.15
   2 H+ + Glycerol-3-phosphate + Octadecenoyl-ACP => ACP + 1-octadec-11-enoyl-sn-glycerol 3-phosphate  (cytosol_0)
   Genes: Mycoplasmatales_NWS_MAG_00008__testmultiplegenomes.RAST.CDS.630

63. 1-octadec-7-enoyl-sn-glycerol 3-phosphate O-acyltransferase (n-C18:1), EC 2.3.1.51
   H+ + Octadecenoyl-ACP + 1-octadec-11-enoyl-sn-glycerol 3-phosphate => ACP + 1,2-dioctadec-11-enoyl-sn-glycerol 3-phosphate  (cytosol_0)
   Genes: Mycoplasmatales_NWS_MAG_00008__testmultiplegenomes.RAST.CDS.669

64. isohexadecanoyl-glycerol-3-phosphate O-acyltransferase, EC 2.3.1.15
   Glycerol-3-phosphate + fa6coa => CoA + 1-isohexadecanoyl-sn-glycerol 3-phosphate  (cytosol_0)
   Genes: Mycoplasmatales_NWS_MAG_00008__testmultiplegenomes.RAST.CDS.630

65. isohexadecanoyl-1-acylglycerol-3-phosphate O-acyltransferase, EC 2.3.1.51
   fa6coa + 1-isohexadecanoyl-sn-glycerol 3-phosphate => CoA + H+ + 1,2-diisohexadecanoyl-sn-glycerol 3-phosphate  (cytosol_0)
   Genes: Mycoplasmatales_NWS_MAG_00008__testmultiplegenomes.RAST.CDS.669

66. Lysophospholipase L2 (2-acylglycerophosphotidate, n-C14:0), EC 3.1.1.5
   H2O + 2-tetradecanoyl-sn-glycerol 3-phosphate <=> 2 H+ + Glycerol-3-phosphate + Myristic acid  (cytosol_0)
   Genes: Mycoplasmatales_NWS_MAG_00008__testmultiplegenomes.RAST.CDS.131

67. glycerol-3-phosphate acyltransferase (C14:1), EC 2.3.1.15
   2 H+ + Glycerol-3-phosphate + Tetradecenoyl-ACP => ACP + 1-tetradec-7-enoyl-sn-glycerol 3-phosphate  (cytosol_0)
   Genes: Mycoplasmatales_NWS_MAG_00008__testmultiplegenomes.RAST.CDS.630

68. Lysophospholipase L1 (2-acylglycerophosphotidate, n-C14:1) (periplasm), EC 3.1.1.5
   H2O + 1-tetradec-7-enoyl-sn-glycerol 3-phosphate => 2 H+ + Glycerol-3-phosphate + tetradecenoate  (cytosol_0)
   Genes: Mycoplasmatales_NWS_MAG_00008__testmultiplegenomes.RAST.CDS.131

69. anteisoheptadecanoyl-glycerol-3-phosphate O-acyltransferase, EC 2.3.1.15
   Glycerol-3-phosphate + fa12coa => CoA + 1-anteisoheptadecanoyl-sn-glycerol 3-phosphate  (cytosol_0)
   Genes: Mycoplasmatales_NWS_MAG_00008__testmultiplegenomes.RAST.CDS.630

70. anteisoheptadecanoyl-1-acylglycerol-3-phosphate O-acyltransferase, EC 2.3.1.51
   fa12coa + 1-anteisoheptadecanoyl-sn-glycerol 3-phosphate => CoA + H+ + 1,2-dianteisoheptadecanoyl-sn-glycerol 3-phosphate  (cytosol_0)
   Genes: Mycoplasmatales_NWS_MAG_00008__testmultiplegenomes.RAST.CDS.669

71. glycerol 3 phosphate acyl coa acyltransferase 16 0, EC 2.3.1.15
   H+ + Glycerol-3-phosphate + Palmitoyl-CoA => CoA + 1-hexadecanoyl-sn-glycerol 3-phosphate  (cytosol_0)
   Genes: Mycoplasmatales_NWS_MAG_00008__testmultiplegenomes.RAST.CDS.630

72. 1-hexadecanoyl-sn-glycerol 3-phosphate O-acyltransferase (n-C16:0), EC 2.3.1.51
   H+ + Palmitoyl-ACP + 1-hexadecanoyl-sn-glycerol 3-phosphate => ACP + 1,2-dihexadecanoyl-sn-glycerol 3-phosphate  (cytosol_0)
   Genes: Mycoplasmatales_NWS_MAG_00008__testmultiplegenomes.RAST.CDS.669

73. palmitoyl-1-acylglycerol-3-phosphate O-acyltransferase, EC 2.3.1.51
   Palmitoyl-CoA + 1-hexadecanoyl-sn-glycerol 3-phosphate => CoA + 1,2-dihexadecanoyl-sn-glycerol 3-phosphate  (cytosol_0)
   Genes: Mycoplasmatales_NWS_MAG_00008__testmultiplegenomes.RAST.CDS.669

74. glycerol-3-phosphate acyltransferase (C16:1), EC 2.3.1.15
   2 H+ + Glycerol-3-phosphate + Hexadecenoyl-ACP => ACP + 1-hexadec-9-enoyl-sn-glycerol 3-phosphate  (cytosol_0)
   Genes: Mycoplasmatales_NWS_MAG_00008__testmultiplegenomes.RAST.CDS.630

75. 1-hexadec-7-enoyl-sn-glycerol 3-phosphate O-acyltransferase (n-C16:1), EC 2.3.1.51
   H+ + Hexadecenoyl-ACP + 1-hexadec-9-enoyl-sn-glycerol 3-phosphate => ACP + 1,2-dihexadec-9-enoyl-sn-glycerol 3-phosphate  (cytosol_0)
   Genes: Mycoplasmatales_NWS_MAG_00008__testmultiplegenomes.RAST.CDS.669

76. Lysophospholipase L1 (2-acylglycerophosphotidate, n-C16:1) (periplasm), EC 3.1.1.5
   H2O + 1-hexadec-9-enoyl-sn-glycerol 3-phosphate <=> 2 H+ + Glycerol-3-phosphate + hexadecenoate  (cytosol_0)
   Genes: Mycoplasmatales_NWS_MAG_00008__testmultiplegenomes.RAST.CDS.131

77. glycerol-3-phosphate acyltransferase (C16:0), EC 2.3.1.15
   2 H+ + Glycerol-3-phosphate + Palmitoyl-ACP => ACP + 1-hexadecanoyl-sn-glycerol 3-phosphate  (cytosol_0)
   Genes: Mycoplasmatales_NWS_MAG_00008__testmultiplegenomes.RAST.CDS.630

78. Phosphatidylglycerol synthase (n-C18:0), EC 2.7.8.5
   CDP-1,2-dioctadecanoylglycerol + Glycerol-3-phosphate => Phosphatidylglycerophosphate dioctadecanoyl + CMP  (cytosol_0)
   Genes: unknown gene

79. phosphatidylglycerol phosphate phosphatase (n-C18:0), EC 3.1.3.27
   H2O + Phosphatidylglycerophosphate dioctadecanoyl => Phosphate + H+ + Phosphatidylglycerol dioctadecanoyl  (cytosol_0)
   Genes: unknown gene

80. stearoyl-cardiolipin synthase
   2 Phosphatidylglycerol dioctadecanoyl <=> Glycerol + Stearoylcardiolipin (B. subtilis)  (cytosol_0)
   Genes: Mycoplasmatales_NWS_MAG_00008__testmultiplegenomes.RAST.CDS.918

81. isoheptadecanoyl-cardiolipin synthase
   2 Diisoheptadecanoylphosphatidylglycerol <=> Glycerol + Isoheptadecanoylcardiolipin (B. subtilis)  (cytosol_0)
   Genes: Mycoplasmatales_NWS_MAG_00008__testmultiplegenomes.RAST.CDS.918

82. anteisoheptadecanoyl-cardiolipin synthase
   2 Dianteisoheptadecanoylphosphatidylglycerol <=> Glycerol + Anteisoheptadecanoylcardiolipin (B. subtilis)  (cytosol_0)
   Genes: Mycoplasmatales_NWS_MAG_00008__testmultiplegenomes.RAST.CDS.918

83. myristoyl-cardiolipin synthase
   2 Phosphatidylglycerol ditetradecanoyl <=> Glycerol + Myristoylcardiolipin (B. subtilis)  (cytosol_0)
   Genes: Mycoplasmatales_NWS_MAG_00008__testmultiplegenomes.RAST.CDS.918

84. isohexadecanoyl-cardiolipin synthase
   2 Diisohexadecanoylphosphatidylglycerol <=> Glycerol + Isohexadecanoylcardiolipin (B. subtilis)  (cytosol_0)
   Genes: Mycoplasmatales_NWS_MAG_00008__testmultiplegenomes.RAST.CDS.918

85. isopentadecanoyl-cardiolipin synthase
   2 Diisopentadecanoylphosphatidylglycerol <=> Glycerol + Isopentadecanoylcardiolipin (B. subtilis)  (cytosol_0)
   Genes: Mycoplasmatales_NWS_MAG_00008__testmultiplegenomes.RAST.CDS.918

86. palmitoyl-cardiolipin synthase
   2 Phosphatidylglycerol dihexadecanoyl <=> Glycerol + Palmitoylcardiolipin (B. subtilis)  (cytosol_0)
   Genes: Mycoplasmatales_NWS_MAG_00008__testmultiplegenomes.RAST.CDS.918

87. isotetradecanoyl-cardiolipin synthase
   2 Diisotetradecanoylphosphatidylglycerol <=> Glycerol + Isotetradecanoylcardiolipin (B. subtilis)  (cytosol_0)
   Genes: Mycoplasmatales_NWS_MAG_00008__testmultiplegenomes.RAST.CDS.918

88. anteisopentadecanoyl-cardiolipin synthase
   2 Dianteisopentadecanoylphosphatidylglycerol <=> Glycerol + Anteisopentadecanoylcardiolipin (B. subtilis)  (cytosol_0)
   Genes: Mycoplasmatales_NWS_MAG_00008__testmultiplegenomes.RAST.CDS.918

89. cardiolipin synthase (periplasmic, n-C18:0)
   cardiolipin tetraoctadecanoyl + Glycerol => 2 Phosphatidylglycerol dioctadecanoyl  (cytosol_0)
   Genes: unknown gene

90. cardiolipin hydrolase (periplasm, n-C18:0)
   1,2-dioctadecanoyl-sn-glycerol 3-phosphate + Phosphatidylglycerol dioctadecanoyl => H2O + cardiolipin tetraoctadecanoyl  (cytosol_0)
   Genes: unknown gene

91. Lysophospholipase L1 (2-acylglycerophosphoglycerol, n-C16:1) (periplasm), EC 3.1.1.5
   H2O + 1-Acyl-sn-glycero-3-phosphoglycerol hexadec-9-enoyl <=> H+ + Glycerophosphoglycerol + hexadecenoate  (cytosol_0)
   Genes: Mycoplasmatales_NWS_MAG_00008__testmultiplegenomes.RAST.CDS.131

92. Lysophospholipase L2 (2-acylglycerophosphoglycerol, n-C12:0), EC 3.1.1.5
   H2O + 2-Acyl-sn-glycero-3-phosphoglycerol dodecanoyl <=> H+ + ddca + Glycerophosphoglycerol  (cytosol_0)
   Genes: Mycoplasmatales_NWS_MAG_00008__testmultiplegenomes.RAST.CDS.131

93. Lysophospholipase L1 (2-acylglycerophosphoethanolamine, n-C12:0) (periplasm), EC 3.1.1.5
   H2O + 1-Acyl-sn-glycero-3-phosphoethanolamine dodecanoyl <=> H+ + Glycerophosphoethanolamine + ddca  (cytosol_0)
   Genes: Mycoplasmatales_NWS_MAG_00008__testmultiplegenomes.RAST.CDS.131

94. Lysophospholipase L2 (2-acylglycerophosphoethanolamine, n-C18:1), EC 3.1.1.5
   H2O + 2-Acyl-sn-glycero-3-phosphoethanolamine octadec-11-enoyl <=> H+ + Glycerophosphoethanolamine + octadecenoate  (cytosol_0)
   Genes: Mycoplasmatales_NWS_MAG_00008__testmultiplegenomes.RAST.CDS.131

95. Lysophospholipase L2 (2-acylglycerophosphoethanolamine, n-C14:0), EC 3.1.1.5
   H2O + 2-Acyl-sn-glycero-3-phosphoethanolamine tetradecanoyl <=> H+ + Glycerophosphoethanolamine + Myristic acid  (cytosol_0)
   Genes: Mycoplasmatales_NWS_MAG_00008__testmultiplegenomes.RAST.CDS.131

96. Lysophospholipase L2 (2-acylglycerophosphoethanolamine, n-C18:0), EC 3.1.1.5
   H2O + 2-Acyl-sn-glycero-3-phosphoethanolamine (n-C18:0) <=> H+ + Glycerophosphoethanolamine + ocdca  (cytosol_0)
   Genes: Mycoplasmatales_NWS_MAG_00008__testmultiplegenomes.RAST.CDS.131

97. Lysophospholipase L1 (2-acylglycerophosphoethanolamine, n-C14:0) (periplasm), EC 3.1.1.5
   H2O + 1-Acyl-sn-glycero-3-phosphoethanolamine tetradecanoyl <=> H+ + Glycerophosphoethanolamine + Myristic acid  (cytosol_0)
   Genes: Mycoplasmatales_NWS_MAG_00008__testmultiplegenomes.RAST.CDS.131

98. Lysophospholipase L1 (2-acylglycerophosphoethanolamine, n-C16:0) (periplasm), EC 3.1.1.5
   H2O + 1-Acyl-sn-glycero-3-phosphoethanolamine hexadecanoyl <=> H+ + Palmitate + Glycerophosphoethanolamine  (cytosol_0)
   Genes: Mycoplasmatales_NWS_MAG_00008__testmultiplegenomes.RAST.CDS.131